A KEGG organism pathway
Organism: Pectobacterium parmentieri WPP163 (Prokaryotes > Bacteria > Enterobacteria > Pectobacterium)
Genes are placed on KEGG's reference pathway by orthology. The organism may not use every step.

[Genes]
* Pecwa_4039: peptidyl-prolyl cis-trans isomerase cyclophilin type [K03767; EC 5.2.1.8]

Name of this pathway: Viral life cycle - HIV-1 - Pectobacterium parmentieri WPP163
KEGG pathway pwa03250
Class: Genetic Information Processing > Information processing in viruses
